Sulfur relay system - Pseudomonas fluorescens Pf0-1
KEGG pathway pfo04122
Organism: Pseudomonas fluorescens Pf0-1 (Prokaryotes > Bacteria > other Gammaproteobacteria > Pseudomonas)
Projected from a reference pathway through KEGG orthologs, so not all of it need apply to this organism.
Class: Genetic Information Processing > Folding, sorting and degradation

Interactions and regulation (reference wiring, genes placed by orthology):
  iscS/nifS activates sseA/Pfl01_5343 [TST].
  iscS/nifS activates sirA/Pfl01_1367 [tusA].
  sirA/Pfl01_1367 [tusA] activates yheN.
  yheN activates Pfl01_3576 [tusC] and Pfl01_3578 [tusE].
  Pfl01_3578 [tusE] activates trmU by binding.
  moaD/Pfl01_0965 [moaD] binds moeB/Pfl01_5151 [moeB].
  moaD/Pfl01_0965 [moaD] activates moaE/Pfl01_0966 [MOCS2B].
  iscS/nifS activates moeB/Pfl01_5151 [moeB].
  yheL activates Pfl01_3576 [tusC].
  iscS/nifS activates Pfl01_0346 [thiI].

Genes:
  iscS (Pfl01_4612): cysteine desulfurase IscS [K04487; EC 2.8.1.7]
  nifS (Pfl01_3912): cysteine desulfurase [K04487; EC 2.8.1.7]
  Pfl01_5343: putative sulfurtransferase [K01011; EC 2.8.1.1, 2.8.1.2]
  sseA (Pfl01_0510): thiosulfate sulfurtransferase [K01011; EC 2.8.1.1, 2.8.1.2]
  sirA (Pfl01_3888): putative SirA-like protein [K04085; EC 2.8.1.-]
  Pfl01_1367: putative SirA-like protein [K04085; EC 2.8.1.-]
  yheL (Pfl01_3577): conserved hypothetical protein [K07237]
  Pfl01_3576: conserved hypothetical protein [K07236]
  yheN (Pfl01_3575): conserved hypothetical protein [K07235; EC 2.8.1.-]
  Pfl01_3578: conserved hypothetical protein [K11179; EC 2.8.1.-]
  trmU (Pfl01_3596): tRNA (5-methylaminomethyl-2-thiouridylate)-methyltransferase [K00566; EC 2.8.1.13]
  Pfl01_0966: molybdopterin synthase subunit MoaE [K03635; EC 2.8.1.12]
  moaE (Pfl01_2145): molybdopterin converting factor subunit 2 [K03635; EC 2.8.1.12]
  moaA (Pfl01_4147): putative molybdenum cofactor biosynthesis protein A [K03639; EC 4.1.99.22]
  Pfl01_3388: putative molybdenum cofactor biosynthesis protein A [K03639; EC 4.1.99.22]
  Pfl01_0965: molybdopterin converting factor subunit 1 [K03636]
  moaD (Pfl01_2146): molybdopterin synthase subunit MoaD [K03636]
  moeB (Pfl01_4746): ATP-dependent adenylate transferase, modifies MoaD [K21029; EC 2.7.7.80]
  Pfl01_5151: UBA/THIF-type NAD/FAD binding fold protein [K21029; EC 2.7.7.80]
  Pfl01_0964: molybdenum cofactor biosynthesis protein C [K03637; EC 4.6.1.17]
  moaC (Pfl01_2147): GTP cyclohydrolase subunit MoaC [K03637; EC 4.6.1.17]
  moaB (Pfl01_3961): molybdenum cofactor biosynthesis protein B [K03638; EC 2.7.7.75]
  Pfl01_2150: molybdenum cofactor biosynthesis protein B [K03638; EC 2.7.7.75]
  Pfl01_0346: [ThiS-adenylate] sulfurtransferase [K03151; EC 2.8.1.4]
  Pfl01_5331: sulfur carrier protein ThiS [K03154]
